A KEGG organism pathway
Organism: Aeromonas mytilicola subsp. aquatica (Prokaryotes > Bacteria > other Gammaproteobacteria > Aeromonas)
The steps and any description are KEGG's general ones. This genome's genes are matched to them by orthology.
Only part of this genome's gene assignments is listed here.

## Reaction sequence 1
Step 1: UMP <=> UDP. ATP + UMP <=> ADP + UDP (R00158, EC 2.7.4.22). Catalysed by uridylate kinase: pyrH (ACFWHB_05350).
Step 2: UDP <=> UTP. ATP + UDP <=> ADP + UTP (R00156, EC 2.7.4.6). Catalysed by nucleoside-diphosphate kinase: ndk (ACFWHB_09205).
Step 3: UTP => CTP. ATP + UTP + Ammonia <=> ADP + Orthophosphate + CTP (R00571, EC 6.3.4.2). Catalysed by CTP synthase: pyrG (ACFWHB_03535). Alternatively: ATP + UTP + L-Glutamine + H2O <=> ADP + Orthophosphate + CTP + L-Glutamate (R00573, EC 6.3.4.2). Catalysed by CTP synthase: pyrG.
Step 4: CTP <=> CDP. ATP + CDP <=> ADP + CTP (R00570, EC 2.7.4.6). Catalysed by nucleoside-diphosphate kinase: ndk.

## Reaction sequence 2 (genes listed for only part of it)
Step 1: UDP <=> dUDP. Reaction R02018.
Step 2: dUDP <=> dUTP. ATP + dUDP <=> ADP + dUTP (R02331, EC 2.7.4.6). Catalysed by nucleoside-diphosphate kinase: ndk.
Step 3: dUTP => dUMP. dUTP + H2O <=> dUMP + Diphosphate (R02100, EC 3.6.1.23). Catalysed by dUTP diphosphatase: dut (ACFWHB_20790).
Step 4: dUMP => dTMP. Reaction R02101 or R06613.
Step 5: dTMP => dTDP. ATP + dTMP <=> ADP + dTDP (R02094, EC 2.7.4.9). Catalysed by dTMP kinase: tmk (ACFWHB_10875).
Step 6: dTDP <=> dTTP. ATP + dTDP <=> ADP + dTTP (R02093, EC 2.7.4.6). Catalysed by nucleoside-diphosphate kinase: ndk.

## Reaction sequence 3 (genes listed for only part of it)
Step 1: IMP => N6-(1,2-Dicarboxyethyl)-AMP. Reaction R01135.
Step 2: N6-(1,2-Dicarboxyethyl)-AMP => AMP. N6-(1,2-Dicarboxyethyl)-AMP <=> Fumarate + AMP (R01083, EC 4.3.2.2). Catalysed by adenylosuccinate lyase: purB (ACFWHB_06455).
Step 3: AMP <=> ADP. Reaction R00127 or R00333.
Step 4: ADP <=> ATP. ATP + NDP <=> ADP + Nucleoside triphosphate (R00331, EC 2.7.4.6). Catalysed by nucleoside-diphosphate kinase: ndk.

## Reaction sequence 4 (genes listed for only part of it)
Step 1: IMP => Xanthosine 5'-phosphate. Reaction R01130.
Step 2: Xanthosine 5'-phosphate => GMP. ATP + Xanthosine 5'-phosphate + Ammonia <=> AMP + Diphosphate + GMP (R01230, EC 6.3.5.2). Catalysed by GMP synthase (glutamine-hydrolysing): guaA (ACFWHB_12175). Alternatively: ATP + Xanthosine 5'-phosphate + L-Glutamine + H2O <=> AMP + Diphosphate + GMP + L-Glutamate (R01231, EC 6.3.5.2). Catalysed by GMP synthase (glutamine-hydrolysing): guaA.
Step 3: GMP <=> GDP. ATP + GMP <=> ADP + GDP (R00332, EC 2.7.4.8). Catalysed by guanylate kinase: gmk (ACFWHB_00175).
Step 4: GDP <=> GTP. ATP + GDP <=> ADP + GTP (R00330, EC 2.7.4.6). Catalysed by nucleoside-diphosphate kinase: ndk.

## Reaction sequence 5 (genes listed for only part of it)
Step 1: ADP => dADP. Reaction R02017.
Step 2: dADP <=> dATP. ATP + dADP <=> ADP + dATP (R01137, EC 2.7.4.6). Catalysed by nucleoside-diphosphate kinase: ndk.
Step 3: New starting compound: GDP => dGDP. Reaction R02019.
Step 4: dGDP <=> dGTP. ATP + dGDP <=> ADP + dGTP (R01857, EC 2.7.4.6). Catalysed by nucleoside-diphosphate kinase: ndk.
Step 5: New starting compound: CDP => dCDP. Reaction R02024.
Step 6: dCDP <=> dCTP. ATP + dCDP <=> ADP + dCTP (R02326, EC 2.7.4.6). Catalysed by nucleoside-diphosphate kinase: ndk.
Step 7: New starting compound: UDP <=> dUDP. Reaction R02018.
Step 8: dUDP <=> dUTP. Reaction R02331 (ndk), as in step 2 of reaction sequence 2.

## Reaction sequence 6 (genes listed for only part of it)
Step 1: AMP => IMP. Reaction R00181.
Step 2: IMP => Inosine. IMP + H2O <=> Inosine + Orthophosphate (R01126, EC 3.1.3.5, 3.1.3.-). Catalysed by 5'/3'-nucleotidase: surE (ACFWHB_03565); 5'-nucleotidase / UDP-sugar diphosphatase: ushA (ACFWHB_04560); GMP/IMP 5'-nucleotidase: yrfG (ACFWHB_03115).
Step 3: From the substrate of step 1: AMP => Adenosine. AMP + H2O <=> Adenosine + Orthophosphate (R00183, EC 3.1.3.5). Catalysed by 5'/3'-nucleotidase: surE; 5'-nucleotidase / UDP-sugar diphosphatase: ushA.
Step 4: Adenosine => Inosine. Adenosine + H2O <=> Inosine + Ammonia (R01560, EC 3.5.4.4). Catalysed by adenosine deaminase: add (ACFWHB_00985).
Step 5: Inosine <=> Hypoxanthine. Inosine + Orthophosphate <=> Hypoxanthine + alpha-D-Ribose 1-phosphate (R01863, EC 2.4.2.1). Catalysed by purine-nucleoside phosphorylase: deoD (ACFWHB_18655); purine/pyrimidine-nucleoside phosphorylase: ACFWHB_11390.
Step 6: Hypoxanthine => Xanthine. Reaction R01768 or R01769.
Step 7: Xanthine => Urate. Reaction R02103 or R02107.

## Reaction sequence 7 (genes listed for only part of it)
Step 1: GMP => Guanosine. GMP + H2O <=> Guanosine + Orthophosphate (R01227, EC 3.1.3.5, 3.1.3.-). Catalysed by 5'/3'-nucleotidase: surE; 5'-nucleotidase / UDP-sugar diphosphatase: ushA; GMP/IMP 5'-nucleotidase: yrfG.
Step 2: Guanosine <=> Guanine. Guanosine + Orthophosphate <=> Guanine + alpha-D-Ribose 1-phosphate (R02147, EC 2.4.2.1). Catalysed by purine-nucleoside phosphorylase: deoD; purine/pyrimidine-nucleoside phosphorylase: ACFWHB_11390.
Step 3: Guanine => Xanthine. Reaction R01676.
Step 4: Xanthine => Urate. Reaction R02103 or R02107.

## Further reactions
- AMP => Adenine. AMP + H2O <=> Adenine + D-Ribose 5-phosphate (R00182, EC 3.2.2.4). Catalysed by pyrimidine/purine-5'-nucleotide nucleosidase: ppnN (ACFWHB_05240).
- Adenine <=> AMP. AMP + Diphosphate <=> Adenine + 5-Phospho-alpha-D-ribose 1-diphosphate (R00190, EC 2.4.2.7). Catalysed by adenine phosphoribosyltransferase: apt (ACFWHB_11080).
- Hypoxanthine => IMP. IMP + Diphosphate <=> Hypoxanthine + 5-Phospho-alpha-D-ribose 1-diphosphate (R01132, EC 2.4.2.8). Catalysed by hypoxanthine phosphoribosyltransferase: hpt (ACFWHB_03820).
- dGMP => Deoxyguanosine. dGMP + H2O <=> Deoxyguanosine + Orthophosphate (R01968, EC 3.1.3.5, 3.1.3.89). Catalysed by 5'/3'-nucleotidase: surE; 5'-deoxynucleotidase: yfbR (ACFWHB_12090); 5'-nucleotidase / UDP-sugar diphosphatase: ushA.
- Deoxyguanosine <=> Guanine. Deoxyguanosine + Orthophosphate <=> Guanine + 2-Deoxy-D-ribose 1-phosphate (R01969, EC 2.4.2.1). Catalysed by purine-nucleoside phosphorylase: deoD.
- Guanine => GMP. GMP + Diphosphate <=> Guanine + 5-Phospho-alpha-D-ribose 1-diphosphate (R01229, EC 2.4.2.22, 2.4.2.8). Catalysed by hypoxanthine phosphoribosyltransferase: hpt; xanthine phosphoribosyltransferase: gpt (ACFWHB_16785).
- dGMP <=> dGDP. ATP + dGMP <=> ADP + dGDP (R02090, EC 2.7.4.8). Catalysed by guanylate kinase: gmk.
- CMP => Cytosine. CMP + H2O <=> Cytosine + D-Ribose 5-phosphate (R00510, EC 3.2.2.10). Catalysed by pyrimidine/purine-5'-nucleotide nucleosidase: ppnN.
- Uracil => UMP. UMP + Diphosphate <=> Uracil + 5-Phospho-alpha-D-ribose 1-diphosphate (R00966, EC 2.4.2.9). Catalysed by uracil phosphoribosyltransferase: upp (ACFWHB_07470).
- UMP => Uridine. UMP + H2O <=> Uridine + Orthophosphate (R00963, EC 3.1.3.5, 3.1.3.-). Catalysed by 5'/3'-nucleotidase: surE; pyrimidine 5'-nucleotidase: yjjG (ACFWHB_10115); 5'-nucleotidase / UDP-sugar diphosphatase: ushA.
- Uridine => UMP. ATP + Uridine <=> ADP + UMP (R00964, EC 2.7.1.48). Catalysed by uridine kinase: udk (ACFWHB_10960).
- UMP => Uracil. UMP + H2O <=> Uracil + D-Ribose 5-phosphate (R12955, EC 3.2.2.10). Catalysed by pyrimidine/purine-5'-nucleotide nucleosidase: ppnN.
- Uridine => UMP. GTP + Uridine <=> GDP + UMP (R00968, EC 2.7.1.48). Catalysed by uridine kinase: udk.
- Uridine => Uracil. Uridine + H2O <=> Uracil + D-Ribose (R01080, EC 3.2.2.3, 3.2.2.8). Catalysed by pyrimidine-specific ribonucleoside hydrolase: rihA (ACFWHB_14935).
- Uridine <=> Uracil. Uridine + Orthophosphate <=> Uracil + alpha-D-Ribose 1-phosphate (R01876, EC 2.4.2.2, 2.4.2.3). Catalysed by uridine phosphorylase: udp (ACFWHB_14945); purine/pyrimidine-nucleoside phosphorylase: ACFWHB_11390.
- CMP => Cytidine. CMP + H2O <=> Cytidine + Orthophosphate (R00511, EC 3.1.3.5, 3.1.3.-). Catalysed by 5'/3'-nucleotidase: surE; pyrimidine 5'-nucleotidase: yjjG; 5'-nucleotidase / UDP-sugar diphosphatase: ushA.
- Cytidine => CMP. ATP + Cytidine <=> ADP + CMP (R00513, EC 2.7.1.48). Catalysed by uridine kinase: udk.
- CMP <=> CDP. ATP + CMP <=> ADP + CDP (R00512, EC 2.7.4.25). Catalysed by CMP/dCMP kinase: cmk (ACFWHB_09460).
- Cytidine => CMP. GTP + Cytidine <=> GDP + CMP (R00517, EC 2.7.1.48). Catalysed by uridine kinase: udk.
- Cytidine => Uridine. Cytidine + H2O <=> Uridine + Ammonia (R01878, EC 3.5.4.5). Catalysed by cytidine deaminase: cdd (ACFWHB_12755).
- Cytidine => Cytosine. Cytidine + H2O <=> Cytosine + D-Ribose (R02137, EC 3.2.2.8). Catalysed by pyrimidine-specific ribonucleoside hydrolase: rihA.
- Cytidine <=> Cytosine. Cytidine + Orthophosphate <=> Cytosine + alpha-D-Ribose 1-phosphate (R02296, EC 2.4.2.2). Catalysed by purine/pyrimidine-nucleoside phosphorylase: ACFWHB_11390.
- dUMP => dUDP. ATP + dUMP <=> ADP + dUDP (R02098, EC 2.7.4.9). Catalysed by dTMP kinase: tmk.
- dUMP => Deoxyuridine. dUMP + H2O <=> Deoxyuridine + Orthophosphate (R02102, EC 3.1.3.5, 3.1.3.89, 3.1.3.-). Catalysed by 5'/3'-nucleotidase: surE; 5'-deoxynucleotidase: yfbR; pyrimidine 5'-nucleotidase: yjjG; 5'-nucleotidase / UDP-sugar diphosphatase: ushA.
- Deoxyuridine => dUMP. ATP + Deoxyuridine <=> ADP + dUMP (R02099, EC 2.7.1.21). Catalysed by thymidine kinase: ACFWHB_09530.
- dCMP => Deoxycytidine. dCMP + H2O <=> Deoxycytidine + Orthophosphate (R01664, EC 3.1.3.5, 3.1.3.89, 3.1.3.-). Catalysed by 5'/3'-nucleotidase: surE; 5'-deoxynucleotidase: yfbR; pyrimidine 5'-nucleotidase: yjjG; 5'-nucleotidase / UDP-sugar diphosphatase: ushA.
- dCMP <=> dCDP. ATP + dCMP <=> ADP + dCDP (R01665, EC 2.7.4.25). Catalysed by CMP/dCMP kinase: cmk.
- Deoxycytidine => Deoxyuridine. Deoxycytidine + H2O <=> Deoxyuridine + Ammonia (R02485, EC 3.5.4.5). Catalysed by cytidine deaminase: cdd.
- dCTP => dUTP. dCTP + H2O <=> dUTP + Ammonia (R02325, EC 3.5.4.13). Catalysed by dCTP deaminase: dcd (ACFWHB_10955).
- dTMP => Thymidine. dTMP + H2O <=> Thymidine + Orthophosphate (R01569, EC 3.1.3.5, 3.1.3.89, 3.1.3.-). Catalysed by 5'/3'-nucleotidase: surE; 5'-deoxynucleotidase: yfbR; pyrimidine 5'-nucleotidase: yjjG; 5'-nucleotidase / UDP-sugar diphosphatase: ushA.
- Thymidine => dTMP. ATP + Thymidine <=> ADP + dTMP (R01567, EC 2.7.1.21). Catalysed by thymidine kinase: ACFWHB_09530.
- dTMP => Thymine. dTMP + H2O <=> Thymine + 2-Deoxy-D-ribose 1-phosphate (R12956, EC 3.2.2.10). Catalysed by pyrimidine/purine-5'-nucleotide nucleosidase: ppnN.
- Thymidine <=> Thymine. Thymidine + Orthophosphate <=> Thymine + 2-Deoxy-D-ribose 1-phosphate (R01570, EC 2.4.2.2, 2.4.2.4). Catalysed by thymidine phosphorylase: deoA (ACFWHB_18665); purine/pyrimidine-nucleoside phosphorylase: ACFWHB_11390.
- dTTP => dTMP. dTTP + H2O <=> dTMP + Diphosphate (R11323, EC 3.6.1.9). Catalysed by nucleoside triphosphate diphosphatase: mazG (ACFWHB_03530).
- Adenosine <=> Adenine. Adenosine + Orthophosphate <=> Adenine + alpha-D-Ribose 1-phosphate (R01561, EC 2.4.2.1). Catalysed by purine-nucleoside phosphorylase: deoD; purine/pyrimidine-nucleoside phosphorylase: ACFWHB_11390.
- Xanthine => Xanthosine 5'-phosphate. Xanthosine 5'-phosphate + Diphosphate <=> Xanthine + 5-Phospho-alpha-D-ribose 1-diphosphate (R02142, EC 2.4.2.22, 2.4.2.8). Catalysed by hypoxanthine phosphoribosyltransferase: hpt; xanthine phosphoribosyltransferase: gpt.
- Xanthosine 5'-phosphate => Xanthosine. Xanthosine 5'-phosphate + H2O <=> Xanthosine + Orthophosphate (R02719, EC 3.1.3.5). Catalysed by 5'/3'-nucleotidase: surE; 5'-nucleotidase / UDP-sugar diphosphatase: ushA.
- Xanthosine <=> Xanthine. Xanthosine + Orthophosphate <=> Xanthine + alpha-D-Ribose 1-phosphate (R02297, EC 2.4.2.1). Catalysed by purine-nucleoside phosphorylase: deoD; purine/pyrimidine-nucleoside phosphorylase: ACFWHB_11390.
- ATP => AMP. ATP + H2O <=> AMP + Diphosphate (R00087, EC 3.6.1.9). Catalysed by nucleoside triphosphate diphosphatase: mazG.
- ATP => dATP. ATP + Formate <=> dATP + CO2 + H2O (R11634, EC 1.1.98.6). Catalysed by ribonucleoside-triphosphate reductase (formate): nrdD (ACFWHB_05610).
- GTP => GMP. GTP + H2O <=> GMP + Diphosphate (R00426, EC 3.6.1.9). Catalysed by nucleoside triphosphate diphosphatase: mazG.
- GTP => dGTP. GTP + Formate <=> dGTP + CO2 + H2O (R11633, EC 1.1.98.6). Catalysed by ribonucleoside-triphosphate reductase (formate): nrdD.
- UTP => UMP. UTP + H2O <=> UMP + Diphosphate (R00662, EC 3.6.1.9). Catalysed by nucleoside triphosphate diphosphatase: mazG.
- UTP => dUTP. UTP + Formate <=> dUTP + CO2 + H2O (R11635, EC 1.1.98.6). Catalysed by ribonucleoside-triphosphate reductase (formate): nrdD.
- CTP => CMP. CTP + H2O <=> CMP + Diphosphate (R00515, EC 3.6.1.9). Catalysed by nucleoside triphosphate diphosphatase: mazG.
- CTP => dCTP. CTP + Formate <=> dCTP + CO2 + H2O (R11636, EC 1.1.98.6). Catalysed by ribonucleoside-triphosphate reductase (formate): nrdD.
- XTP => Xanthosine 5'-phosphate. XTP + H2O <=> Xanthosine 5'-phosphate + Diphosphate (R02720, EC 3.6.1.66). Catalysed by XTP/dITP diphosphohydrolase: rdgB (ACFWHB_03670).
- dIDP <=> dITP. ATP + dIDP <=> ADP + dITP (R03530, EC 2.7.4.6). Catalysed by nucleoside-diphosphate kinase: ndk.
- dITP => 2'-Deoxyinosine 5'-phosphate. dITP + H2O <=> 2'-Deoxyinosine 5'-phosphate + Diphosphate (R03531, EC 3.6.1.66). Catalysed by XTP/dITP diphosphohydrolase: rdgB.
- 2'-Deoxyinosine 5'-phosphate => Deoxyinosine. 2'-Deoxyinosine 5'-phosphate + H2O <=> Deoxyinosine + Orthophosphate (R12958, EC 3.1.3.5, 3.1.3.89). Catalysed by 5'/3'-nucleotidase: surE; 5'-deoxynucleotidase: yfbR; 5'-nucleotidase / UDP-sugar diphosphatase: ushA.
- Deoxyinosine <=> Hypoxanthine. Deoxyinosine + Orthophosphate <=> Hypoxanthine + 2-Deoxy-D-ribose 1-phosphate (R02748, EC 2.4.2.1). Catalysed by purine-nucleoside phosphorylase: deoD.
- IDP <=> ITP. ATP + IDP <=> ADP + ITP (R00722, EC 2.7.4.6). Catalysed by nucleoside-diphosphate kinase: ndk.
- dAMP => Deoxyadenosine. dAMP + H2O <=> Deoxyadenosine + Orthophosphate (R02088, EC 3.1.3.5, 3.1.3.89). Catalysed by 5'/3'-nucleotidase: surE; 5'-deoxynucleotidase: yfbR; 5'-nucleotidase / UDP-sugar diphosphatase: ushA.
- Deoxyadenosine => Deoxyinosine. Deoxyadenosine + H2O <=> Deoxyinosine + Ammonia (R02556, EC 3.5.4.4). Catalysed by adenosine deaminase: add.
- Deoxyadenosine <=> Adenine. Deoxyadenosine + Orthophosphate <=> Adenine + 2-Deoxy-D-ribose 1-phosphate (R02557, EC 2.4.2.1). Catalysed by purine-nucleoside phosphorylase: deoD.

The pathway described above: Nucleotide metabolism - Aeromonas mytilicola subsp. aquatica
KEGG pathway amyq01232
Class: Pathway map

## Modules complete in this genome
- Adenine ribonucleotide biosynthesis, IMP => ADP,ATP (M00049)
- Pyrimidine ribonucleotide biosynthesis, UMP => UDP/UTP,CDP/CTP (M00052)
- Pyrimidine deoxyribonucleotide biosynthesis, UDP => dTTP (M00938)
